Cardiolipin Biosynthesis CL(i-14:0/i-22:0/24:0/24:0) (PW565601)

Organism: Mus musculus
Category: Metabolic
Propagated by homology from PW515931

Reactions among these elements:
1. Dihydroxyacetone phosphate + NADH => Glycerol 3-phosphate + NAD; enzyme: Glycerol-3-phosphate dehydrogenase [NAD(+)], cytoplasmic (Gpd1)
2. Isotetradecanoyl-CoA + Glycerol 3-phosphate => Coenzyme A + LysoPA(i-14:0/0:0); enzyme: Glycerol-3-phosphate acyltransferase

Proteins:
Glycerol-3-phosphate dehydrogenase [NAD(+)], cytoplasmic (Gpd1, P13707); Glycerol-3-phosphate dehydrogenase [NAD(+)], cytoplasmic (Gpd1, Q5DTS5); 1-Acyl-sn-glycerol-3-phosphate acyltransferase epsilon (Agpat5, Q9D1E8); 1-acyl-sn-glycerol-3-phosphate acyltransferase epsilon (Agpat5, Q8CGN6); Phosphatidate cytidylyltransferase 2 (Cds2, Q99L43); Phosphatidate cytidylyltransferase 2 (Cds2, Q6NSU1); CDP-diacylglycerol--glycerol-3-phosphate 3-phosphatidyltransferase, mitochondrial (Pgs1, Q8BHF7); CDP-diacylglycerol--glycerol-3-phosphate 3-phosphatidyltransferase, mitochondrial (Pgs1, Q8R4R7); Phosphatidylglycerophosphatase and protein-tyrosine phosphatase 1 (Ptpmt1, Q66GT5); Phosphatidylglycerophosphatase and protein-tyrosine phosphatase 1 (Ptpmt1, Q9D622); Glycerol-3-phosphate acyltransferase; Cardiolipin synthase

Genes in the diagram:
Gpam, Crls1

Metabolites:
CDP-DG(24:0/24:0); CDP-DG(i-14:0/i-22:0); Coenzyme A; Cytidine monophosphate; Cytidine triphosphate; Dihydroxyacetone phosphate; Glycerol 3-phosphate; Hydrogen Ion; Isodocosanoyl-CoA; Isotetradecanoyl-CoA; LysoPA(i-14:0/0:0); NAD; NADH; PG(16:0/16:0); Phosphate; Pyrophosphate; Water

Summary:
Cardiolipin (CL) is an important component of the inner mitochondrial membrane where it constitutes about 20% of the total lipid composition. It is essential for the optimal function of numerous enzymes that are involved in mitochondrial energy metabolism (Wikipedia). Cardiolipin biosynthesis occurs mainly in the mitochondria, but there also exists an alternative synthesis route for CDP-diacylglycerol that takes place in the endoplasmic reticulum. This second route may supplement this pathway. All membrane-localized enzymes are coloured dark green in the image. First, dihydroxyacetone phosphate (or glycerone phosphate) from glycolysis is used by the cytosolic enzyme glycerol-3-phosphate dehydrogenase [NAD(+)] to synthesize sn-glycerol 3-phosphate. Second, the mitochondrial outer membrane enzyme glycerol-3-phosphate acyltransferase esterifies an acyl-group to the sn-1 position of sn-glycerol 3-phosphate to form 1-acyl-sn-glycerol 3-phosphate (lysophosphatidic acid or LPA). Third, the enzyme 1-acyl-sn-glycerol-3-phosphate acyltransferase converts LPA into phosphatidic acid (PA or 1,2-diacyl-sn-glycerol 3-phosphate) by esterifying an acyl-group to the sn-2 position of the glycerol backbone. PA is then transferred to the inner mitochondrial membrane to continue cardiolipin synthesis. Fourth, magnesium-dependent phosphatidate cytidylyltransferase catalyzes the conversion of PA into CDP-diacylglycerol. Fifth, CDP-diacylglycerol--glycerol-3-phosphate 3-phosphatidyltransferase synthesizes phosphatidylglycerophosphate (PGP). Sixth, phosphatidylglycerophosphatase and protein-tyrosine phosphatase dephosphorylates PGP to form phosphatidylglycerol (PG). Last, cardiolipin synthase catalyzes the synthesis of cardiolipin by transferring a phosphatidyl group from a second CDP-diacylglycerol to PG. It requires a divalent metal cation cofactor.